# Metabolic pathways - Francisella tularensis subsp. tularensis TIGB03 (part 2 of 4)
KEGG pathway ftg01100
Organism: Francisella tularensis subsp. tularensis TIGB03 (Prokaryotes > Bacteria > other Gammaproteobacteria > Francisella)
Projected from a reference pathway through KEGG orthologs, so not all of it need apply to this organism.

## Glycine cleavage system (module M00621, complete in this genome)
2. [Protein]-S8-aminomethyldihydrolipoyllysine + Tetrahydrofolate <=> Dihydrolipoylprotein + 5,10-Methylenetetrahydrofolate + Ammonia (R04125, EC 2.1.2.10). Catalysed by glycine cleavage system T protein (aminomethyltransferase): gcvT (FTU_0461).
3. Dihydrolipoylprotein <=> Lipoylprotein. Dihydrolipoylprotein + NAD+ <=> Lipoylprotein + NADH + H+ (R03815, EC 1.8.1.4). Catalysed by dihydrolipoyl dehydrogenase: lpd.
4. From the substrate of step 2: Glycine + Tetrahydrofolate <=> Ammonia + 5,10-Methylenetetrahydrofolate. Glycine + Tetrahydrofolate + NAD+ <=> 5,10-Methylenetetrahydrofolate + Ammonia + CO2 + NADH + H+ (R01221, EC 1.4.1.27). Catalysed by glycine cleavage system P protein (glycine dehydrogenase) subunit 1: gcvP1; glycine cleavage system P protein (glycine dehydrogenase) subunit 2: gcvP2; dihydrolipoyl dehydrogenase: lpd; glycine cleavage system T protein (aminomethyltransferase): gcvT; glycine cleavage system H protein: gcvH1 (FTU_0462), gcvH2 (FTU_0852).

## Fatty acid biosynthesis, initiation (module M00082, complete in this genome)
1. Acetyl-CoA <=> Malonyl-CoA. ATP + Acetyl-CoA + HCO3- <=> ADP + Orthophosphate + Malonyl-CoA (R00742, EC 6.4.1.2). Catalysed by acetyl-CoA carboxylase, biotin carboxylase subunit: accC (FTU_0524); acetyl-CoA carboxylase carboxyl transferase subunit alpha: accA (FTU_1513); acetyl-CoA carboxylase carboxyl transferase subunit beta: accD (FTU_0429); acetyl-CoA carboxylase biotin carboxyl carrier protein: accB (FTU_0523).
2. Malonyl-CoA <=> Malonyl-[acyl-carrier protein]. Malonyl-CoA + Acyl-carrier protein <=> CoA + Malonyl-[acyl-carrier protein] (R01626, EC 2.3.1.39). Catalysed by [acyl-carrier-protein] S-malonyltransferase: FTU_1398.
3. From the substrate of step 1: Acetyl-CoA <=> Acetyl-[acyl-carrier protein]. Reaction R01624. No gene is listed for this step.
4. Acetyl-[acyl-carrier protein] + Malonyl-[acyl-carrier protein] <=> Acetoacetyl-[acp]. Reaction R04355 (fabF), as in step 1 of module M00083.
Alternative to steps 3-4: Acetyl-CoA + Malonyl-[acyl-carrier protein] <=> Acetoacetyl-[acp]. Acetyl-CoA + Malonyl-[acyl-carrier protein] <=> Acetoacetyl-[acp] + CoA + CO2 (R10707, EC 2.3.1.180). Catalysed by 3-oxoacyl-[acyl-carrier-protein] synthase III: fabH (FTU_1397).

## Lipoic acid biosynthesis, plants and bacteria, octanoyl-ACP => dihydrolipoyl-E2/H (module M00881, complete in this genome)
1. Octanoyl-[acp] <=> [Lipoyl-carrier protein E2]-N6-octanoyl-L-lysine. Octanoyl-[acp] + Lipoyl-carrier protein E2 <=> [Lipoyl-carrier protein E2]-N6-octanoyl-L-lysine + Acyl-carrier protein (R12427, EC 2.3.1.181). Catalysed by lipoyl(octanoyl) transferase: lipB (FTU_1071).
2. [Lipoyl-carrier protein E2]-N6-octanoyl-L-lysine <=> Enzyme N6-(dihydrolipoyl)lysine. [Lipoyl-carrier protein E2]-N6-octanoyl-L-lysine + [Fe-S] cluster scaffold protein carrying a [4Fe-4S]2+ cluster + 2 S-Adenosyl-L-methionine + 2 Reduced [2Fe-2S] ferredoxin + 8 H+ <=> Enzyme N6-(dihydrolipoyl)lysine + [Fe-S] cluster scaffold protein + 2 Hydrogen sulfide + 4 Fe2+ + 2 L-Methionine + 2 5'-Deoxyadenosine + 2 Oxidized [2Fe-2S] ferredoxin (R12423, EC 2.8.1.8). Catalysed by lipoyl synthase: lipA (FTU_0697).
3. From the substrate of step 1: Octanoyl-[acp] <=> [Glycine cleavage system H]-N6-octanoyl-L-lysine. Octanoyl-[acp] + Glycine cleavage system H <=> [Glycine cleavage system H]-N6-octanoyl-L-lysine + Acyl-carrier protein (R12428, EC 2.3.1.181). Catalysed by lipoyl(octanoyl) transferase: lipB.
4. [Glycine cleavage system H]-N6-octanoyl-L-lysine <=> Dihydrolipoylprotein. [Glycine cleavage system H]-N6-octanoyl-L-lysine + [Fe-S] cluster scaffold protein carrying a [4Fe-4S]2+ cluster + 2 S-Adenosyl-L-methionine + 2 Reduced [2Fe-2S] ferredoxin + 8 H+ <=> Dihydrolipoylprotein + [Fe-S] cluster scaffold protein + 2 Hydrogen sulfide + 4 Fe2+ + 2 L-Methionine + 2 5'-Deoxyadenosine + 2 Oxidized [2Fe-2S] ferredoxin (R12424, EC 2.8.1.8). Catalysed by lipoyl synthase: lipA.

## UDP-GalNAcA biosynthesis, UDP-GlcNAc => UDP-GalNAcA (module M01036, complete in this genome)
1. UDP-N-acetyl-alpha-D-glucosamine <=> UDP-N-acetyl-2-amino-2-deoxy-D-glucuronate. UDP-N-acetyl-alpha-D-glucosamine + 2 NAD+ + H2O <=> UDP-N-acetyl-2-amino-2-deoxy-D-glucuronate + 2 NADH + 2 H+ (R00421, EC 1.1.1.136). Catalysed by UDP-N-acetyl-D-glucosamine/UDP-N-acetyl-D-galactosamine dehydrogenase: wbtE (FTU_1478).
2. UDP-N-acetyl-2-amino-2-deoxy-D-glucuronate <=> UDP-N-acetyl-D-galactosaminuronic acid (R08706, EC 5.1.3.45). Catalysed by UDP-N-acetylglucosamine/UDP-N-acetyl-alpha-D-glucosaminouronate 4-epimerase: wbtF (FTU_1477).
3. From the substrate of step 1: UDP-N-acetyl-alpha-D-glucosamine <=> UDP-N-acetyl-D-galactosamine (R00418, EC 5.1.3.7). Catalysed by UDP-N-acetylglucosamine/UDP-N-acetyl-alpha-D-glucosaminouronate 4-epimerase: wbtF.
4. UDP-N-acetyl-D-galactosamine <=> UDP-N-acetyl-D-galactosaminuronic acid. UDP-N-acetyl-D-galactosamine + 2 NAD+ + H2O <=> UDP-N-acetyl-D-galactosaminuronic acid + 2 NADH + 2 H+ (R06894, EC 1.1.1.-). Catalysed by UDP-N-acetyl-D-glucosamine/UDP-N-acetyl-D-galactosamine dehydrogenase: wbtE.

## Serine biosynthesis, glycerate-3P => serine (module M00020, complete in this genome)
1. 3-Phospho-D-glycerate <=> 3-Phosphonooxypyruvate. 3-Phospho-D-glycerate + NAD+ <=> 3-Phosphonooxypyruvate + NADH + H+ (R01513, EC 1.1.1.95). Catalysed by D-3-phosphoglycerate dehydrogenase / 2-oxoglutarate reductase: serA (FTU_1262).
2. 3-Phosphonooxypyruvate <=> O-Phospho-L-serine. O-Phospho-L-serine + 2-Oxoglutarate <=> 3-Phosphonooxypyruvate + L-Glutamate (R04173, EC 2.6.1.52). Catalysed by phosphoserine aminotransferase: serC (FTU_0607).
3. O-Phospho-L-serine <=> L-Serine. O-Phospho-L-serine + H2O <=> L-Serine + Orthophosphate (R00582, EC 3.1.3.3). Catalysed by phosphoserine phosphatase: FTU_0613.

## UDP-Glc biosynthesis, Glc => UDP-Glc (module M00549, complete in this genome)
1. alpha-D-Glucose <=> alpha-D-Glucose 6-phosphate. ATP + alpha-D-Glucose <=> ADP + alpha-D-Glucose 6-phosphate (R01786, EC 2.7.1.2). Catalysed by glucokinase: glk1 (FTU_1322); glucokinase: FTU_0970.
2. alpha-D-Glucose 6-phosphate <=> D-Glucose 1-phosphate. D-Glucose 1-phosphate <=> alpha-D-Glucose 6-phosphate (R00959, EC 5.4.2.2). Catalysed by phosphoglucomutase: pgm (FTU_0468).
3. D-Glucose 1-phosphate <=> UDP-glucose. UTP + D-Glucose 1-phosphate <=> Diphosphate + UDP-glucose (R00289, EC 2.7.7.9). Catalysed by UTP--glucose-1-phosphate uridylyltransferase: galU (FTU_0799).

## Phosphatidylethanolamine (PE) biosynthesis, PA => PS => PE (module M00093, complete in this genome)
1. Phosphatidate <=> CDP-diacylglycerol. CTP + Phosphatidate <=> Diphosphate + CDP-diacylglycerol (R01799, EC 2.7.7.41). Catalysed by phosphatidate cytidylyltransferase: cdsA1 (FTU_0297), cdsA2 (FTU_0380).
2. CDP-diacylglycerol <=> Phosphatidylserine. CDP-diacylglycerol + L-Serine <=> CMP + Phosphatidylserine (R01800, EC 2.7.8.8). Catalysed by CDP-diacylglycerol---serine O-phosphatidyltransferase: FTU_0873.
3. Phosphatidylserine <=> Phosphatidylethanolamine. Phosphatidylserine <=> Phosphatidylethanolamine + CO2 (R02055, EC 4.1.1.65). Catalysed by phosphatidylserine decarboxylase: psd (FTU_0439).

## Glutathione biosynthesis, glutamate => glutathione (module M00118, complete in this genome)
1. L-Glutamate <=> gamma-L-Glutamyl-L-cysteine. ATP + L-Glutamate + L-Cysteine <=> ADP + Orthophosphate + gamma-L-Glutamyl-L-cysteine (R00894, EC 6.3.2.2). Catalysed by glutamate---cysteine ligase: gshA (FTU_0424).
2. gamma-L-Glutamyl-L-cysteine <=> Glutathione. ATP + gamma-L-Glutamyl-L-cysteine + Glycine <=> ADP + Orthophosphate + Glutathione (R00497, EC 6.3.2.3). Catalysed by glutathione synthase: gshB (FTU_0964).

## UDP-Gal biosynthesis, Gal => UDP-Gal (module M00554, complete in this genome)
1. alpha-D-Galactose <=> alpha-D-Galactose 1-phosphate. ATP + alpha-D-Galactose <=> ADP + alpha-D-Galactose 1-phosphate (R01092, EC 2.7.1.6). Catalysed by galactokinase: galK (FTU_1493).
2. alpha-D-Galactose 1-phosphate <=> UDP-alpha-D-galactose. UDP-glucose + alpha-D-Galactose 1-phosphate <=> D-Glucose 1-phosphate + UDP-alpha-D-galactose (R00955, EC 2.7.7.12). Catalysed by UDPglucose--hexose-1-phosphate uridylyltransferase: galT (FTU_1492).

## Phosphate acetyltransferase-acetate kinase pathway, acetyl-CoA => acetate (module M00579, complete in this genome)
1. Acetyl-CoA <=> Acetyl phosphate. Acetyl-CoA + Orthophosphate <=> CoA + Acetyl phosphate (R00230, EC 2.3.1.8). Catalysed by phosphate acetyltransferase: pta (FTU_1756).
2. Acetyl phosphate <=> Acetate. ATP + Acetate <=> ADP + Acetyl phosphate (R00315, EC 2.7.2.1). Catalysed by acetate kinase: tdcD (FTU_1755).

## Glycogen degradation, glycogen => glucose-6P (module M00855, complete in this genome)
1. Starch <=> D-Glucose 1-phosphate. Starch + Orthophosphate <=> Amylose + D-Glucose 1-phosphate (R02111, EC 2.4.1.1). Catalysed by glycogen phosphorylase: malP (FTU_0471); 4-alpha-glucanotransferase: malA (FTU_0472); pullulanase: pulB (FTU_0466).
2. D-Glucose 1-phosphate <=> D-Glucose 6-phosphate (R08639, EC 5.4.2.2). Catalysed by phosphoglucomutase: pgm.

## Proline degradation, proline => glutamate (module M00970, complete in this genome)
1. L-Proline <=> (S)-1-Pyrroline-5-carboxylate. L-Proline + Quinone <=> (S)-1-Pyrroline-5-carboxylate + Hydroquinone (R01253, EC 1.5.5.2). Catalysed by RHH-type transcriptional regulator, proline utilization regulon repressor / proline dehydrogenase / delta 1-pyrroline-5-carboxylate dehydrogenase: putA (FTU_1183).
2. (S)-1-Pyrroline-5-carboxylate <=> L-Glutamate 5-semialdehyde. L-Glutamate 5-semialdehyde <=> (S)-1-Pyrroline-5-carboxylate + H2O (R03314). Non-enzymatic.
3. L-Glutamate 5-semialdehyde <=> L-Glutamate. L-Glutamate 5-semialdehyde + NADP+ + H2O <=> L-Glutamate + NADPH + H+ (R13148, EC 1.2.1.88). Catalysed by RHH-type transcriptional regulator, proline utilization regulon repressor / proline dehydrogenase / delta 1-pyrroline-5-carboxylate dehydrogenase: putA.

## beta-Oxidation (module M00087, partly present)
1. Palmitoyl-CoA <=> trans-Hexadec-2-enoyl-CoA. Palmitoyl-CoA + FAD <=> trans-Hexadec-2-enoyl-CoA + FADH2 (R01279, EC 1.3.99.-). Catalysed by acyl-CoA dehydrogenase: fadE (FTU_1544).
2. trans-Hexadec-2-enoyl-CoA <=> (S)-3-Hydroxyhexadecanoyl-CoA. Reaction R04738. No gene is listed for this step.
3. (S)-3-Hydroxyhexadecanoyl-CoA <=> 3-Oxopalmitoyl-CoA. (S)-3-Hydroxyhexadecanoyl-CoA + NAD+ <=> 3-Oxopalmitoyl-CoA + NADH + H+ (R04737, EC 1.1.1.35). Catalysed by 3-hydroxyacyl-CoA dehydrogenase: fadB (FTU_1545).
4. 3-Oxopalmitoyl-CoA <=> Tetradecanoyl-CoA + Acetyl-CoA. Tetradecanoyl-CoA + Acetyl-CoA <=> CoA + 3-Oxopalmitoyl-CoA (R03991, EC 2.3.1.16). Catalysed by acetyl-CoA acyltransferase: fadA (FTU_1546).
5. Tetradecanoyl-CoA <=> trans-Tetradec-2-enoyl-CoA. Tetradecanoyl-CoA + FAD <=> trans-Tetradec-2-enoyl-CoA + FADH2 (R03990, EC 1.3.99.-). Catalysed by acyl-CoA dehydrogenase: fadE.
6. trans-Tetradec-2-enoyl-CoA <=> (S)-3-Hydroxytetradecanoyl-CoA. Reaction R04740. No gene is listed for this step.
7. (S)-3-Hydroxytetradecanoyl-CoA <=> 3-Oxotetradecanoyl-CoA. (S)-3-Hydroxytetradecanoyl-CoA + NAD+ <=> 3-Oxotetradecanoyl-CoA + NADH (R04739, EC 1.1.1.35). Catalysed by 3-hydroxyacyl-CoA dehydrogenase: fadB.
8. 3-Oxotetradecanoyl-CoA <=> Lauroyl-CoA + Acetyl-CoA. Lauroyl-CoA + Acetyl-CoA <=> CoA + 3-Oxotetradecanoyl-CoA (R03858, EC 2.3.1.16). Catalysed by acetyl-CoA acyltransferase: fadA.
9. Lauroyl-CoA <=> 2-trans-Dodecenoyl-CoA. Lauroyl-CoA + FAD <=> 2-trans-Dodecenoyl-CoA + FADH2 (R03857, EC 1.3.99.-). Catalysed by acyl-CoA dehydrogenase: fadE.
10. 2-trans-Dodecenoyl-CoA <=> (S)-3-Hydroxydodecanoyl-CoA. Reaction R04170. No gene is listed for this step.
11. (S)-3-Hydroxydodecanoyl-CoA <=> 3-Oxododecanoyl-CoA. (S)-3-Hydroxydodecanoyl-CoA + NAD+ <=> 3-Oxododecanoyl-CoA + NADH + H+ (R04741, EC 1.1.1.35). Catalysed by 3-hydroxyacyl-CoA dehydrogenase: fadB.
12. 3-Oxododecanoyl-CoA <=> Decanoyl-CoA + Acetyl-CoA. Decanoyl-CoA + Acetyl-CoA <=> CoA + 3-Oxododecanoyl-CoA (R04742, EC 2.3.1.16). Catalysed by acetyl-CoA acyltransferase: fadA.
13. Decanoyl-CoA <=> trans-Dec-2-enoyl-CoA. Decanoyl-CoA + FAD <=> trans-Dec-2-enoyl-CoA + FADH2 (R04754, EC 1.3.99.-). Catalysed by acyl-CoA dehydrogenase: fadE.
14. trans-Dec-2-enoyl-CoA <=> (S)-Hydroxydecanoyl-CoA. Reaction R04744. No gene is listed for this step.
15. (S)-Hydroxydecanoyl-CoA <=> 3-Oxodecanoyl-CoA. (S)-Hydroxydecanoyl-CoA + NAD+ <=> 3-Oxodecanoyl-CoA + NADH + H+ (R04743, EC 1.1.1.35). Catalysed by 3-hydroxyacyl-CoA dehydrogenase: fadB.
16. 3-Oxodecanoyl-CoA <=> Octanoyl-CoA + Acetyl-CoA. Octanoyl-CoA + Acetyl-CoA <=> CoA + 3-Oxodecanoyl-CoA (R03778, EC 2.3.1.16). Catalysed by acetyl-CoA acyltransferase: fadA.
17. Octanoyl-CoA <=> trans-Oct-2-enoyl-CoA. Octanoyl-CoA + FAD <=> trans-Oct-2-enoyl-CoA + FADH2 (R03777, EC 1.3.99.-). Catalysed by acyl-CoA dehydrogenase: fadE.
18. trans-Oct-2-enoyl-CoA <=> (S)-3-Hydroxyoctanoyl-CoA. Reaction R04746. No gene is listed for this step.
19. (S)-3-Hydroxyoctanoyl-CoA <=> 3-Oxooctanoyl-CoA. (S)-3-Hydroxyoctanoyl-CoA + NAD+ <=> 3-Oxooctanoyl-CoA + NADH + H+ (R04745, EC 1.1.1.35). Catalysed by 3-hydroxyacyl-CoA dehydrogenase: fadB.
20. 3-Oxooctanoyl-CoA <=> Hexanoyl-CoA + Acetyl-CoA. Hexanoyl-CoA + Acetyl-CoA <=> CoA + 3-Oxooctanoyl-CoA (R04747, EC 2.3.1.16). Catalysed by acetyl-CoA acyltransferase: fadA.
21. Hexanoyl-CoA <=> trans-Hex-2-enoyl-CoA. Hexanoyl-CoA + FAD <=> trans-Hex-2-enoyl-CoA + FADH2 (R04751, EC 1.3.99.-). Catalysed by acyl-CoA dehydrogenase: fadE.
22. trans-Hex-2-enoyl-CoA <=> (S)-Hydroxyhexanoyl-CoA. Reaction R04749. No gene is listed for this step.
23. (S)-Hydroxyhexanoyl-CoA <=> 3-Oxohexanoyl-CoA. (S)-Hydroxyhexanoyl-CoA + NAD+ <=> 3-Oxohexanoyl-CoA + NADH + H+ (R04748, EC 1.1.1.35). Catalysed by 3-hydroxyacyl-CoA dehydrogenase: fadB.
24. 3-Oxohexanoyl-CoA <=> Butanoyl-CoA + Acetyl-CoA. Acetyl-CoA + Butanoyl-CoA <=> CoA + 3-Oxohexanoyl-CoA (R01177, EC 2.3.1.16). Catalysed by acetyl-CoA acyltransferase: fadA.
25. Butanoyl-CoA <=> Crotonoyl-CoA. Butanoyl-CoA + FAD <=> FADH2 + Crotonoyl-CoA (R01175, EC 1.3.99.-). Catalysed by acyl-CoA dehydrogenase: fadE.
26. Crotonoyl-CoA <=> (S)-3-Hydroxybutanoyl-CoA. Reaction R03026. No gene is listed for this step.
27. (S)-3-Hydroxybutanoyl-CoA <=> Acetoacetyl-CoA. (S)-3-Hydroxybutanoyl-CoA + NAD+ <=> Acetoacetyl-CoA + NADH + H+ (R01975, EC 1.1.1.35). Catalysed by 3-hydroxyacyl-CoA dehydrogenase: fadB.
28. Acetoacetyl-CoA <=> Acetyl-CoA. 2 Acetyl-CoA <=> CoA + Acetoacetyl-CoA (R00238, EC 2.3.1.16). Catalysed by acetyl-CoA acyltransferase: fadA.

## Tetrahydrofolate biosynthesis, GTP => THF (module M00126, partly present)
1. GTP <=> Formamidopyrimidine nucleoside triphosphate. GTP + H2O <=> Formamidopyrimidine nucleoside triphosphate (R00428, EC 3.5.4.16). Catalysed by GTP cyclohydrolase IA: folE (FTU_0990).
2. Formamidopyrimidine nucleoside triphosphate <=> 2,5-Diaminopyrimidine nucleoside triphosphate. Formamidopyrimidine nucleoside triphosphate + H2O <=> 2,5-Diaminopyrimidine nucleoside triphosphate + Formate (R05046, EC 3.5.4.16). Catalysed by GTP cyclohydrolase IA: folE.
3. 2,5-Diaminopyrimidine nucleoside triphosphate <=> 2,5-Diamino-6-(5'-triphosphoryl-3',4'-trihydroxy-2'-oxopentyl)-amino-4-oxopyrimidine (R05048, EC 3.5.4.16). Catalysed by GTP cyclohydrolase IA: folE.
4. 2,5-Diamino-6-(5'-triphosphoryl-3',4'-trihydroxy-2'-oxopentyl)-amino-4-oxopyrimidine <=> 7,8-Dihydroneopterin 3'-triphosphate. 7,8-Dihydroneopterin 3'-triphosphate + H2O <=> 2,5-Diamino-6-(5'-triphosphoryl-3',4'-trihydroxy-2'-oxopentyl)-amino-4-oxopyrimidine (R04639, EC 3.5.4.16). Catalysed by GTP cyclohydrolase IA: folE.
5. 7,8-Dihydroneopterin 3'-triphosphate <=> Dihydroneopterin phosphate. Reaction R04638. No gene is listed for this step.
6. Dihydroneopterin phosphate <=> 7,8-Dihydroneopterin. Reaction R04621. No gene is listed for this step.
7. 7,8-Dihydroneopterin <=> 6-(Hydroxymethyl)-7,8-dihydropterin. 7,8-Dihydroneopterin <=> Glycolaldehyde + 6-(Hydroxymethyl)-7,8-dihydropterin (R03504, EC 4.1.2.25). Catalysed by 7,8-dihydroneopterin aldolase/epimerase/oxygenase: folB (FTU_0981).
8. 6-(Hydroxymethyl)-7,8-dihydropterin <=> 6-Hydroxymethyl-7,8-dihydropterin diphosphate. ATP + 6-(Hydroxymethyl)-7,8-dihydropterin <=> AMP + 6-Hydroxymethyl-7,8-dihydropterin diphosphate (R03503, EC 2.7.6.3). Catalysed by 2-amino-4-hydroxy-6-hydroxymethyldihydropteridine diphosphokinase / dihydropteroate synthase: folK (FTU_0980).
9. From the product of step 7: 6-(Hydroxymethyl)-7,8-dihydropterin <=> Dihydropteroate. 6-(Hydroxymethyl)-7,8-dihydropterin + 4-Aminobenzoate <=> Dihydropteroate + H2O (R03066, EC 2.5.1.15). Catalysed by 2-amino-4-hydroxy-6-hydroxymethyldihydropteridine diphosphokinase / dihydropteroate synthase: folK.
10. From the product of step 8: 6-Hydroxymethyl-7,8-dihydropterin diphosphate <=> Dihydropteroate. 6-Hydroxymethyl-7,8-dihydropterin diphosphate + 4-Aminobenzoate <=> Diphosphate + Dihydropteroate (R03067, EC 2.5.1.15). Catalysed by 2-amino-4-hydroxy-6-hydroxymethyldihydropteridine diphosphokinase / dihydropteroate synthase: folK.
11. Dihydropteroate <=> Dihydrofolate. ATP + Dihydropteroate + L-Glutamate <=> ADP + Orthophosphate + Dihydrofolate (R02237, EC 6.3.2.12, 6.3.2.17). Catalysed by dihydrofolate synthase / folylpolyglutamate synthase: folC (FTU_0428).
12. Dihydrofolate <=> Tetrahydrofolate. Tetrahydrofolate + NAD+ <=> Dihydrofolate + NADH + H+ (R00936, EC 1.5.1.3). Catalysed by dihydrofolate reductase: folA1 (FTU_0291), folA2 (FTU_0374). Alternatively: Tetrahydrofolate + NADP+ <=> Dihydrofolate + NADPH + H+ (R00939, EC 1.5.1.3). Catalysed by dihydrofolate reductase: folA1, folA2.

## KDO2-lipid A biosynthesis, Raetz pathway, LpxL-LpxM type (module M00060, partly present)
1. UDP-N-acetyl-alpha-D-glucosamine <=> UDP-3-O-(3-hydroxytetradecanoyl)-N-acetylglucosamine. (3R)-3-Hydroxytetradecanoyl-[acyl-carrier protein] + UDP-N-acetyl-alpha-D-glucosamine <=> Acyl-carrier protein + UDP-3-O-(3-hydroxytetradecanoyl)-N-acetylglucosamine (R04567, EC 2.3.1.129). Catalysed by UDP-N-acetylglucosamine acyltransferase: lpxA (FTU_1582).
2. UDP-3-O-(3-hydroxytetradecanoyl)-N-acetylglucosamine <=> UDP-3-O-(3-hydroxytetradecanoyl)-D-glucosamine. UDP-3-O-(3-hydroxytetradecanoyl)-N-acetylglucosamine + H2O <=> UDP-3-O-(3-hydroxytetradecanoyl)-D-glucosamine + Acetate (R04587, EC 3.5.1.108). Catalysed by UDP-3-O-[3-hydroxymyristoyl] N-acetylglucosamine deacetylase: lpxC (FTU_0178).
3. UDP-3-O-(3-hydroxytetradecanoyl)-D-glucosamine <=> UDP-2,3-bis(3-hydroxytetradecanoyl)glucosamine. UDP-3-O-(3-hydroxytetradecanoyl)-D-glucosamine + (3R)-3-Hydroxytetradecanoyl-[acyl-carrier protein] <=> UDP-2,3-bis(3-hydroxytetradecanoyl)glucosamine + Acyl-carrier protein (R04550, EC 2.3.1.191). Catalysed by UDP-3-O-[3-hydroxymyristoyl] glucosamine N-acyltransferase: lpxD2 (FTU_0266), FTU_0349, lpxD (FTU_1584).
4. UDP-2,3-bis(3-hydroxytetradecanoyl)glucosamine <=> Lipid X. UDP-2,3-bis(3-hydroxytetradecanoyl)glucosamine + H2O <=> UMP + Lipid X (R04549, EC 3.6.1.54). Catalysed by UDP-2,3-diacylglucosamine hydrolase: lpxH (FTU_0489).
5. UDP-2,3-bis(3-hydroxytetradecanoyl)glucosamine + Lipid X <=> Lipid A disaccharide. UDP-2,3-bis(3-hydroxytetradecanoyl)glucosamine + Lipid X <=> UDP + Lipid A disaccharide (R04606, EC 2.4.1.182). Catalysed by lipid-A-disaccharide synthase: lpxB (FTU_1581).
6. Lipid A disaccharide <=> 2,3,2'3'-Tetrakis(3-hydroxytetradecanoyl)-D-glucosaminyl-1,6-beta-D-glucosamine 1,4'-bisphosphate. ATP + Lipid A disaccharide <=> ADP + 2,3,2'3'-Tetrakis(3-hydroxytetradecanoyl)-D-glucosaminyl-1,6-beta-D-glucosamine 1,4'-bisphosphate (R04657, EC 2.7.1.130). Catalysed by tetraacyldisaccharide 4'-kinase: lpxK (FTU_0102).
7. 2,3,2'3'-Tetrakis(3-hydroxytetradecanoyl)-D-glucosaminyl-1,6-beta-D-glucosamine 1,4'-bisphosphate <=> 3-Deoxy-D-manno-octulosonyl-lipid IV(A). 2,3,2'3'-Tetrakis(3-hydroxytetradecanoyl)-D-glucosaminyl-1,6-beta-D-glucosamine 1,4'-bisphosphate + CMP-3-deoxy-D-manno-octulosonate <=> 3-Deoxy-D-manno-octulosonyl-lipid IV(A) + CMP (R04658, EC 2.4.99.12). Catalysed by 3-deoxy-D-manno-octulosonic-acid transferase: kdtA (FTU_1574).
8. 3-Deoxy-D-manno-octulosonyl-lipid IV(A) <=> KDO2-lipid IVA. 3-Deoxy-D-manno-octulosonyl-lipid IV(A) + CMP-3-deoxy-D-manno-octulosonate <=> KDO2-lipid IVA + CMP (R05074, EC 2.4.99.13). Catalysed by 3-deoxy-D-manno-octulosonic-acid transferase: kdtA.
9. KDO2-lipid IVA <=> Lauroyl-KDO2-lipid IV(A). Dodecanoyl-[acyl-carrier protein] + KDO2-lipid IVA <=> Lauroyl-KDO2-lipid IV(A) + Acyl-carrier protein (R05146, EC 2.3.1.241). Catalysed by Kdo2-lipid IVA lauroyltransferase/acyltransferase: htrB (FTU_0216), ddg (FTU_0217).
10. Lauroyl-KDO2-lipid IV(A) <=> KDO2-lipid A. Reaction R05075. No gene is listed for this step.

## Glycolysis (Embden-Meyerhof pathway), glucose => pyruvate (module M00001, partly present)
1. alpha-D-Glucose <=> alpha-D-Glucose 6-phosphate. Reaction R01786 (glk1, FTU_0970), as in step 1 of module M00549.
2. alpha-D-Glucose 6-phosphate <=> D-Fructose 6-phosphate (R13199, EC 5.3.1.9). Catalysed by glucose-6-phosphate isomerase: pgi (FTU_1341).
3. D-Fructose 6-phosphate <=> D-Fructose 1,6-bisphosphate. Reaction R00756 or R05805. No gene is listed for this step.
4. D-Fructose 1,6-bisphosphate <=> Glycerone phosphate + D-Glyceraldehyde 3-phosphate. Reaction R01068 (fbaB), as in step 7 of module M00003.
5. Glycerone phosphate <=> D-Glyceraldehyde 3-phosphate. Reaction R01015 (tpiA), as in step 6 of module M00003.
6. D-Glyceraldehyde 3-phosphate <=> 3-Phospho-D-glyceroyl phosphate. Reaction R01061 (gapA), as in step 5 of module M00003.
7. 3-Phospho-D-glyceroyl phosphate <=> 3-Phospho-D-glycerate. Reaction R01512 (pgk), as in step 4 of module M00003.
8. 3-Phospho-D-glycerate <=> 2-Phospho-D-glycerate. Reaction R01518 (gpmI), as in step 3 of module M00003.
9. 2-Phospho-D-glycerate <=> Phosphoenolpyruvate. Reaction R00658 (eno), as in step 2 of module M00003.
10. Phosphoenolpyruvate <=> Pyruvate. ATP + Pyruvate <=> ADP + Phosphoenolpyruvate (R00200, EC 2.7.1.40). Catalysed by pyruvate kinase: pyk (FTU_1390).

## Heme biosynthesis, plants and bacteria, glutamate => heme (module M00121, partly present)
1. L-Glutamate <=> L-Glutamyl-tRNA(Glu). tRNA(Glu) + L-Glutamate + ATP <=> L-Glutamyl-tRNA(Glu) + Diphosphate + AMP (R05578, EC 6.1.1.17). Catalysed by glutamyl-tRNA synthetase: gltX1 (FTU_0287), gltX2 (FTU_0370).
2. L-Glutamyl-tRNA(Glu) <=> (S)-4-Amino-5-oxopentanoate. L-Glutamyl-tRNA(Glu) + NADPH + H+ <=> (S)-4-Amino-5-oxopentanoate + tRNA(Glu) + NADP+ (R04109, EC 1.2.1.70). Catalysed by glutamyl-tRNA reductase: hemA (FTU_0157).
3. (S)-4-Amino-5-oxopentanoate <=> 5-Aminolevulinate. 5-Aminolevulinate <=> (S)-4-Amino-5-oxopentanoate (R02272, EC 5.4.3.8). Catalysed by glutamate-1-semialdehyde 2,1-aminomutase: hemL (FTU_0965).
4. 5-Aminolevulinate <=> Porphobilinogen. 2 5-Aminolevulinate <=> Porphobilinogen + 2 H2O (R00036, EC 4.2.1.24). Catalysed by porphobilinogen synthase: hemB (FTU_0513).
5. Porphobilinogen <=> Hydroxymethylbilane. 4 Porphobilinogen + H2O <=> Hydroxymethylbilane + 4 Ammonia (R00084, EC 2.5.1.61). Catalysed by hydroxymethylbilane synthase: hemC (FTU_0241).
6. Hydroxymethylbilane <=> Uroporphyrinogen III. Hydroxymethylbilane <=> Uroporphyrinogen III + H2O (R03165, EC 4.2.1.75). Catalysed by uroporphyrinogen-III synthase: hemD (FTU_1430).
7. Uroporphyrinogen III <=> Coproporphyrinogen III. Uroporphyrinogen III <=> Coproporphyrinogen III + 4 CO2 (R03197, EC 4.1.1.37). Catalysed by uroporphyrinogen decarboxylase: hemE (FTU_0043).
8. Coproporphyrinogen III <=> Protoporphyrinogen IX. Coproporphyrinogen III + Oxygen <=> Protoporphyrinogen IX + 2 CO2 + 2 H2O (R03220, EC 1.3.3.3). Catalysed by coproporphyrinogen III oxidase: hemF (FTU_1101).
9. Protoporphyrinogen IX <=> Protoporphyrin. Reaction R03222 or R09489 or R12605. No gene is listed for this step.
10. Protoporphyrin <=> Heme. Protoporphyrin + Fe2+ <=> Heme + 2 H+ (R00310, EC 4.98.1.1). Catalysed by protoporphyrin/coproporphyrin ferrochelatase: hemH (FTU_1172).

## Riboflavin biosynthesis, plants and bacteria, GTP => riboflavin/FMN/FAD (module M00125, partly present)
1. GTP <=> 2,5-Diamino-6-(5-phospho-D-ribosylamino)pyrimidin-4(3H)-one. GTP + 4 H2O <=> Formate + 2,5-Diamino-6-(5-phospho-D-ribosylamino)pyrimidin-4(3H)-one + 2 Orthophosphate (R00425, EC 3.5.4.25). Catalysed by 3,4-dihydroxy 2-butanone 4-phosphate synthase / GTP cyclohydrolase II: ribA (FTU_1677).
2. 2,5-Diamino-6-(5-phospho-D-ribosylamino)pyrimidin-4(3H)-one <=> 5-Amino-6-(5'-phosphoribosylamino)uracil. 2,5-Diamino-6-(5-phospho-D-ribosylamino)pyrimidin-4(3H)-one + H2O <=> 5-Amino-6-(5'-phosphoribosylamino)uracil + Ammonia (R03459, EC 3.5.4.26). Catalysed by diaminohydroxyphosphoribosylaminopyrimidine deaminase / 5-amino-6-(5-phosphoribosylamino)uracil reductase: ribD (FTU_1675).
3. 5-Amino-6-(5'-phosphoribosylamino)uracil <=> 5-Amino-6-(5'-phospho-D-ribitylamino)uracil. 5-Amino-6-(5'-phospho-D-ribitylamino)uracil + NADP+ <=> 5-Amino-6-(5'-phosphoribosylamino)uracil + NADPH + H+ (R03458, EC 1.1.1.193). Catalysed by diaminohydroxyphosphoribosylaminopyrimidine deaminase / 5-amino-6-(5-phosphoribosylamino)uracil reductase: ribD.
4. 5-Amino-6-(5'-phospho-D-ribitylamino)uracil <=> 5-Amino-6-(1-D-ribitylamino)uracil. Reaction R07280. No gene is listed for this step.
5. New starting compound: D-Ribulose 5-phosphate <=> L-3,4-Dihydroxybutan-2-one 4-phosphate. D-Ribulose 5-phosphate <=> L-3,4-Dihydroxybutan-2-one 4-phosphate + Formate (R07281, EC 4.1.99.12). Catalysed by 3,4-dihydroxy 2-butanone 4-phosphate synthase / GTP cyclohydrolase II: ribA.
6. 5-Amino-6-(1-D-ribitylamino)uracil + L-3,4-Dihydroxybutan-2-one 4-phosphate <=> 6,7-Dimethyl-8-(D-ribityl)lumazine. 5-Amino-6-(1-D-ribitylamino)uracil + L-3,4-Dihydroxybutan-2-one 4-phosphate <=> 6,7-Dimethyl-8-(D-ribityl)lumazine + 2 H2O + Orthophosphate (R04457, EC 2.5.1.78). Catalysed by 6,7-dimethyl-8-ribityllumazine synthase: ribH (FTU_1678).
7. 6,7-Dimethyl-8-(D-ribityl)lumazine <=> Riboflavin. 2 6,7-Dimethyl-8-(D-ribityl)lumazine <=> Riboflavin + 5-Amino-6-(1-D-ribitylamino)uracil (R00066, EC 2.5.1.9). Catalysed by riboflavin synthase: ribB (FTU_1676).
8. Riboflavin <=> FMN. ATP + Riboflavin <=> ADP + FMN (R00549, EC 2.7.1.26). Catalysed by riboflavin kinase / FMN adenylyltransferase: ribF (FTU_0955).
9. FMN <=> FAD. ATP + FMN <=> Diphosphate + FAD (R00161, EC 2.7.7.2). Catalysed by riboflavin kinase / FMN adenylyltransferase: ribF.

## Ubiquinone biosynthesis, prokaryotes, chorismate (+ polyprenyl-PP) => ubiquinol (module M00117, partly present)
1. Chorismate <=> 4-Hydroxybenzoate. 4-Hydroxybenzoate + Pyruvate <=> Chorismate (R01302, EC 4.1.3.40). Catalysed by chorismate lyase: FTU_0895.
2. 4-Hydroxybenzoate + all-trans-Polyprenyl diphosphate <=> 4-Hydroxy-3-polyprenylbenzoate. all-trans-Polyprenyl diphosphate + 4-Hydroxybenzoate <=> 4-Hydroxy-3-polyprenylbenzoate + Diphosphate (R05000, EC 2.5.1.39). Catalysed by 4-hydroxybenzoate polyprenyltransferase: ubiA (FTU_0894).
3. 4-Hydroxy-3-polyprenylbenzoate <=> 2-Polyprenylphenol. Reaction R04985. No gene is listed for this step.
4. 2-Polyprenylphenol <=> 2-Polyprenyl-6-hydroxyphenol. 2-Polyprenylphenol + NADPH + H+ + Oxygen <=> 2-Polyprenyl-6-hydroxyphenol + NADP+ + H2O (R08768, EC 1.14.13.240). Catalysed by 2-polyprenylphenol 6-hydroxylase: visC (FTU_1249).
5. 2-Polyprenyl-6-hydroxyphenol <=> 2-Polyprenyl-6-methoxyphenol. 2-Polyprenyl-6-hydroxyphenol + S-Adenosyl-L-methionine <=> 2-Polyprenyl-6-methoxyphenol + S-Adenosyl-L-homocysteine (R08769, EC 2.1.1.222). Catalysed by 2-polyprenyl-6-hydroxyphenyl methylase / 3-demethylubiquinone-9 3-methyltransferase: ubiG (FTU_1601).
6. 2-Polyprenyl-6-methoxyphenol <=> 2-Methoxy-6-all-trans-polyprenyl-1,4-benzoquinol. 2-Polyprenyl-6-methoxyphenol + Oxygen <=> 2-Methoxy-6-all-trans-polyprenyl-1,4-benzoquinol + H2O (R12658, EC 1.14.13.-). Catalysed by 2-octaprenyl-6-methoxyphenol hydroxylase: ubiH (FTU_1250).
7. 2-Methoxy-6-all-trans-polyprenyl-1,4-benzoquinol <=> 5-Methoxy-2-methyl-3-(all-trans-polyprenyl)benzene-1,4-diol. S-Adenosyl-L-methionine + 2-Methoxy-6-all-trans-polyprenyl-1,4-benzoquinol <=> S-Adenosyl-L-homocysteine + 5-Methoxy-2-methyl-3-(all-trans-polyprenyl)benzene-1,4-diol (R09737, EC 2.1.1.201). Catalysed by demethylmenaquinone methyltransferase / 2-methoxy-6-polyprenyl-1,4-benzoquinol methylase: ubiE (FTU_1323).
8. 5-Methoxy-2-methyl-3-(all-trans-polyprenyl)benzene-1,4-diol <=> 3-Demethylubiquinol. 5-Methoxy-2-methyl-3-(all-trans-polyprenyl)benzene-1,4-diol + Reduced acceptor + Oxygen <=> 3-Demethylubiquinol + Acceptor + H2O (R12067, EC 1.14.99.60). Catalysed by 3-demethoxyubiquinol 3-hydroxylase: FTU_0584.
9. 3-Demethylubiquinol <=> Ubiquinol. S-Adenosyl-L-methionine + 3-Demethylubiquinol <=> S-Adenosyl-L-homocysteine + Ubiquinol (R12657, EC 2.1.1.64). Catalysed by 2-polyprenyl-6-hydroxyphenyl methylase / 3-demethylubiquinone-9 3-methyltransferase: ubiG.

## C5 isoprenoid biosynthesis, non-mevalonate pathway (module M00096, partly present)
1. D-Glyceraldehyde 3-phosphate + Pyruvate <=> 1-Deoxy-D-xylulose 5-phosphate. Pyruvate + D-Glyceraldehyde 3-phosphate <=> 1-Deoxy-D-xylulose 5-phosphate + CO2 (R05636, EC 2.2.1.7). Catalysed by 1-deoxy-D-xylulose-5-phosphate synthase: dxs (FTU_1058).
2. 1-Deoxy-D-xylulose 5-phosphate <=> 2-C-Methyl-D-erythritol 4-phosphate. 2-C-Methyl-D-erythritol 4-phosphate + NADP+ <=> 1-Deoxy-D-xylulose 5-phosphate + NADPH + H+ (R05688, EC 1.1.1.267). Catalysed by 1-deoxy-D-xylulose-5-phosphate reductoisomerase: dxr (FTU_1587).
3. 2-C-Methyl-D-erythritol 4-phosphate <=> 4-(Cytidine 5'-diphospho)-2-C-methyl-D-erythritol. 2-C-Methyl-D-erythritol 4-phosphate + CTP <=> 4-(Cytidine 5'-diphospho)-2-C-methyl-D-erythritol + Diphosphate (R05633, EC 2.7.7.60). Catalysed by 2-C-methyl-D-erythritol 4-phosphate cytidylyltransferase: ispD (FTU_0753).
4. 4-(Cytidine 5'-diphospho)-2-C-methyl-D-erythritol <=> 2-Phospho-4-(cytidine 5'-diphospho)-2-C-methyl-D-erythritol. 4-(Cytidine 5'-diphospho)-2-C-methyl-D-erythritol + ATP <=> 2-Phospho-4-(cytidine 5'-diphospho)-2-C-methyl-D-erythritol + ADP (R05634, EC 2.7.1.148). Catalysed by 4-diphosphocytidyl-2-C-methyl-D-erythritol kinase: ipk (FTU_0253).
5. 2-Phospho-4-(cytidine 5'-diphospho)-2-C-methyl-D-erythritol <=> 2-C-Methyl-D-erythritol 2,4-cyclodiphosphate. 2-Phospho-4-(cytidine 5'-diphospho)-2-C-methyl-D-erythritol <=> 2-C-Methyl-D-erythritol 2,4-cyclodiphosphate + CMP (R05637, EC 4.6.1.12). Catalysed by 2-C-methyl-D-erythritol 2,4-cyclodiphosphate synthase: ispF (FTU_1162).
6. 2-C-Methyl-D-erythritol 2,4-cyclodiphosphate <=> 1-Hydroxy-2-methyl-2-butenyl 4-diphosphate. 2-C-Methyl-D-erythritol 2,4-cyclodiphosphate + 2 Reduced ferredoxin <=> 1-Hydroxy-2-methyl-2-butenyl 4-diphosphate + H2O + 2 Oxidized ferredoxin (R08689, EC 1.17.7.1). Catalysed by (E)-4-hydroxy-3-methylbut-2-enyl-diphosphate synthase: ispG (FTU_0651). Alternatively: 1-Hydroxy-2-methyl-2-butenyl 4-diphosphate + H2O + Oxidized flavodoxin <=> 2-C-Methyl-D-erythritol 2,4-cyclodiphosphate + Reduced flavodoxin (R10859, EC 1.17.7.3). Catalysed by (E)-4-hydroxy-3-methylbut-2-enyl-diphosphate synthase: ispG.
7. 1-Hydroxy-2-methyl-2-butenyl 4-diphosphate <=> Isopentenyl diphosphate. 1-Hydroxy-2-methyl-2-butenyl 4-diphosphate + 2 Reduced ferredoxin + 2 H+ <=> Isopentenyl diphosphate + 2 Oxidized ferredoxin + H2O (R05884, EC 1.17.7.4). Catalysed by 4-hydroxy-3-methylbut-2-en-1-yl diphosphate reductase: ispH (FTU_0871).
8. Isopentenyl diphosphate <=> Dimethylallyl diphosphate. Reaction R01123. No gene is listed for this step.

## Valine/isoleucine biosynthesis, pyruvate => valine / 2-oxobutanoate => isoleucine (module M00019, partly present)
1. Pyruvate <=> (S)-2-Acetolactate. (S)-2-Acetolactate + CO2 <=> 2 Pyruvate (R00226, EC 2.2.1.6). Catalysed by acetolactate synthase I/III small subunit: ilvH (FTU_0686).
2. (S)-2-Acetolactate => 3-Hydroxy-3-methyl-2-oxobutanoic acid. Reaction R05071. No gene is listed for this step.
3. 3-Hydroxy-3-methyl-2-oxobutanoic acid => (R)-2,3-Dihydroxy-3-methylbutanoate. Reaction R04440. No gene is listed for this step.
4. (R)-2,3-Dihydroxy-3-methylbutanoate <=> 3-Methyl-2-oxobutanoic acid. (R)-2,3-Dihydroxy-3-methylbutanoate <=> 3-Methyl-2-oxobutanoic acid + H2O (R04441, EC 4.2.1.9). Catalysed by dihydroxy-acid dehydratase: ilvD (FTU_0684).
5. 3-Methyl-2-oxobutanoic acid <=> L-Valine. L-Valine + 2-Oxoglutarate <=> 3-Methyl-2-oxobutanoic acid + L-Glutamate (R01214, EC 2.6.1.42). Catalysed by branched-chain amino acid aminotransferase: ilvE (FTU_0234).
6. New starting compound: 2-Oxobutanoate <=> (S)-2-Aceto-2-hydroxybutanoate. Pyruvate + 2-Oxobutanoate <=> (S)-2-Aceto-2-hydroxybutanoate + CO2 (R08648, EC 2.2.1.6). Catalysed by acetolactate synthase I/III small subunit: ilvH.
7. (S)-2-Aceto-2-hydroxybutanoate => (R)-3-Hydroxy-3-methyl-2-oxopentanoate. Reaction R05069. No gene is listed for this step.
8. (R)-3-Hydroxy-3-methyl-2-oxopentanoate => (R)-2,3-Dihydroxy-3-methylpentanoate. Reaction R05068. No gene is listed for this step.
9. (R)-2,3-Dihydroxy-3-methylpentanoate <=> (S)-3-Methyl-2-oxopentanoic acid. (R)-2,3-Dihydroxy-3-methylpentanoate <=> (S)-3-Methyl-2-oxopentanoic acid + H2O (R05070, EC 4.2.1.9). Catalysed by dihydroxy-acid dehydratase: ilvD.
